citrate lyase activation in an organism or community that the file does not name
Subsystem of GCA_000828055.2 (dienerlab/2026_strain_course), a genome-scale metabolic model of an organism or community that the file does not name. It holds 3 reactions and 5 genes.

1. Acetate:citrate-(pro-3S)-lyase(thiol-form) ligase (AMP-forming) (rxn06694_c0), EC 6.2.1.22
   ATP + Acetate + Citrate (pro-3S)-lyase (thiol form) => PPi + H+ + AMP + Citrate (pro-3S)-lyase (acetyl form)  (cytosol)
   Genes: CP010523_2_4346

2. ATP:3'-dephospho-CoA 5-triphosphoribosyltransferase (rxn09320_c0), EC 2.4.2.52
   ATP + Dephospho-CoA <=> Adenine + 2'-(5''-triphosphoribosyl)-3'-dephospho-CoA  (cytosol)
   Genes: CP010523_2_2689 or CP010523_2_4342

3. 1-hydroxyphenazine synthase (rxn13787_c0), EC 2.8.3.10
   H+ + O2 + NADH + phenazine-1-carboxylic acid <=> H2O + CO2 + NAD + 1-hydroxyphenazine  (cytosol)
   Genes: CP010523_2_4343 and CP010523_2_4344

Genes: CP010523_2_4346, CP010523_2_2689, CP010523_2_4342, CP010523_2_4343, CP010523_2_4344